Pyruvate metabolism in Achromobacter xylosoxidans
Subsystem of Achromobacter xylosoxidans GCA_001558755.2 (cristalzucsd/Achromobacter_xylosoxidans), a genome-scale metabolic model of Achromobacter xylosoxidans. It holds 9 reactions and 12 genes.
The model file names no subsystems; reactions are grouped by the subsystem or pathway that their identifiers have in BiGG, VMH, KEGG or MetaCyc, so a group may be only a fragment of its pathway.

reaction | equation | compartment | EC | gene rule | PMID
ACS: Acetyl-CoA synthetase | Acetate + ATP + CoA -> Acetyl-CoA + Diphosphate + AMP | cytoplasm | 6.2.1.1 | G_AMG36659__46__1 or G_AMG36632__46__1 or G_AMG35921__46__1 | -
ACALD: Acetaldehyde dehydrogenase (acetylating) | NAD+ + CoA + Acetaldehyde <-> H+ + Acetyl-CoA + NADH | cytoplasm | 1.2.1.10 | G_AMG37986__46__1 | -
PTAr: Phosphotransacetylase | Acetyl-CoA + Phosphate <-> Acetyl phosphate + CoA | cytoplasm | 2.3.1.8 | G_AMG36614__46__1 or G_AMG38950__46__1 or G_AMG39077__46__1 or G_AMG36614__46__1 or G_AMG38950__46__1 or G_AMG39077__46__1 | -
ACKr: Acetate kinase | Acetate + ATP <-> Acetyl phosphate + ADP | cytoplasm | 2.7.2.15, 2.7.2.1 | G_AMG39085__46__1 or G_AMG39085__46__1 | -
POR5: Pyruvate synthase | 2 Flavodoxin semi oxidized + Pyruvate + CoA <-> 2 Flavodoxin reduced + H+ + Acetyl-CoA + CO2 | cytoplasm | - | - | -
ALCD2x: Alcohol dehydrogenase (ethanol) | NAD+ + Ethanol <-> H+ + NADH + Acetaldehyde | cytoplasm | 1.1.1.71, 1.1.1.1 | G_AMG37986__46__1 or G_AMG39162__46__1 or G_AMG35362__46__1 | -
OAADC: Oxaloacetate decarboxylase | H+ + Oxaloacetate -> Pyruvate + CO2 | cytoplasm | 4.1.1.3, 1.1.1.38, 1.1.1.40 | G_AMG39278__46__1 | -
PFL: Pyruvate formate lyase | Pyruvate + CoA -> Acetyl-CoA + Formate | cytoplasm | 2.3.1.54 | - | -
FHL: Formate-hydrogen lyase | H+ + Formate -> Hydrogen + CO2 | cytoplasm | - | G_AMG36759__46__1 | - Closed in the default model.

Genes: G_AMG37986__46__1, G_AMG36659__46__1, G_AMG36632__46__1, G_AMG35921__46__1, G_AMG36614__46__1, G_AMG38950__46__1, G_AMG39077__46__1, G_AMG39085__46__1, G_AMG39162__46__1, G_AMG35362__46__1, G_AMG39278__46__1, G_AMG36759__46__1